Pathway: C5-Branched dibasic acid metabolism - Enterobacter sp. SGAir0187
KEGG pathway lni00660
Organism: Enterobacter sp. SGAir0187 (Prokaryotes > Bacteria > Enterobacteria > Enterobacter)
Projected from a reference pathway through KEGG orthologs, so not all of it need apply to this organism.
Class: Metabolism > Carbohydrate metabolism

[Isoleucine biosynthesis, pyruvate => 2-oxobutanoate (module M00535, partly present)]
1. Pyruvate => (R)-2-Methylmalate. Reaction R07399. No gene is listed for this step.
2. (R)-2-Methylmalate <=> 2-Methylmaleate. (R)-2-Methylmalate <=> 2-Methylmaleate + H2O (R03896, EC 4.2.1.35). Catalysed by 3-isopropylmalate/(R)-2-methylmalate dehydratase large subunit: leuC (CWR52_08650); 3-isopropylmalate/(R)-2-methylmalate dehydratase small subunit: leuD (CWR52_08655).
3. 2-Methylmaleate <=> D-erythro-3-Methylmalate. 2-Methylmaleate + H2O <=> D-erythro-3-Methylmalate (R03898, EC 4.2.1.35). Catalysed by 3-isopropylmalate/(R)-2-methylmalate dehydratase large subunit: leuC; 3-isopropylmalate/(R)-2-methylmalate dehydratase small subunit: leuD.
4. D-erythro-3-Methylmalate <=> 2-Oxobutanoate. 2-Oxobutanoate + CO2 + NADH + H+ <=> D-erythro-3-Methylmalate + NAD+ (R00994, EC 1.1.1.85). Catalysed by 3-isopropylmalate dehydrogenase: leuB (CWR52_08645).

[Further reactions]
* Pyruvate => (S)-2-Acetolactate. (S)-2-Acetolactate + CO2 <=> 2 Pyruvate (R00226, EC 2.2.1.6). Catalysed by acetolactate synthase I/II/III large subunit: alsS (CWR52_06590), CWR52_08625, CWR52_12335, CWR52_13340; acetolactate synthase I/III small subunit: ilvN (CWR52_08620), CWR52_12330; acetolactate synthase II small subunit: CWR52_13345.
* (S)-2-Acetolactate => (R)-Acetoin. (S)-2-Acetolactate <=> (R)-Acetoin + CO2 (R02948, EC 4.1.1.5). Catalysed by acetolactate decarboxylase: budA (CWR52_06595).
* Itaconate <=> Itaconyl-CoA. ATP + Itaconate + CoA <=> ADP + Orthophosphate + Itaconyl-CoA (R02404, EC 6.2.1.5). Catalysed by succinyl-CoA synthetase alpha subunit: sucD (CWR52_05835); succinyl-CoA synthetase beta subunit: CWR52_05840.
